A KEGG organism pathway
Organism: Klebsiella pneumoniae subsp. pneumoniae KPNIH29 (Prokaryotes > Bacteria > Enterobacteria > Klebsiella)
Derived from the reference map by orthology, which does not show that the pathway is active here.
Only part of this genome's gene assignments is listed here.

[Reaction sequence 1]
1) D-Fructose 6-phosphate => D-Glucosamine 6-phosphate. L-Glutamine + D-Fructose 6-phosphate <=> L-Glutamate + D-Glucosamine 6-phosphate (R00768, EC 2.6.1.16). Catalysed by glutamine---fructose-6-phosphate transaminase (isomerizing): KPNIH29_26315.
2) D-Glucosamine 6-phosphate => alpha-D-Glucosamine 1-phosphate. alpha-D-Glucosamine 1-phosphate <=> D-Glucosamine 6-phosphate (R02060, EC 5.4.2.10). Catalysed by phosphoglucosamine mutase: glmM (KPNIH29_23475).
3) alpha-D-Glucosamine 1-phosphate => N-Acetyl-alpha-D-glucosamine 1-phosphate. Acetyl-CoA + alpha-D-Glucosamine 1-phosphate <=> CoA + N-Acetyl-alpha-D-glucosamine 1-phosphate (R05332, EC 2.3.1.157). Catalysed by bifunctional UDP-N-acetylglucosamine pyrophosphorylase / glucosamine-1-phosphate N-acetyltransferase: glmU (KPNIH29_26320).
4) N-Acetyl-alpha-D-glucosamine 1-phosphate => UDP-N-acetyl-alpha-D-glucosamine. UTP + N-Acetyl-alpha-D-glucosamine 1-phosphate <=> Diphosphate + UDP-N-acetyl-alpha-D-glucosamine (R00416, EC 2.7.7.23). Catalysed by bifunctional UDP-N-acetylglucosamine pyrophosphorylase / glucosamine-1-phosphate N-acetyltransferase: glmU.
5) UDP-N-acetyl-alpha-D-glucosamine => UDP-N-acetyl-3-(1-carboxyvinyl)-D-glucosamine. Phosphoenolpyruvate + UDP-N-acetyl-alpha-D-glucosamine <=> UDP-N-acetyl-3-(1-carboxyvinyl)-D-glucosamine + Orthophosphate (R00660, EC 2.5.1.7). Catalysed by UDP-N-acetylglucosamine 1-carboxyvinyltransferase: KPNIH29_23540.
6) UDP-N-acetyl-3-(1-carboxyvinyl)-D-glucosamine => UDP-N-acetylmuramate. UDP-N-acetylmuramate + NAD+ <=> UDP-N-acetyl-3-(1-carboxyvinyl)-D-glucosamine + NADH + H+ (R03191, EC 1.3.1.98). Catalysed by UDP-N-acetylmuramate dehydrogenase: murB (KPNIH29_01025). Alternatively: UDP-N-acetylmuramate + NADP+ <=> UDP-N-acetyl-3-(1-carboxyvinyl)-D-glucosamine + NADPH + H+ (R03192, EC 1.3.1.98). Catalysed by UDP-N-acetylmuramate dehydrogenase: murB.

[Reaction sequence 2]
1) Sedoheptulose 7-phosphate <=> D-glycero-beta-D-manno-Heptose 7-phosphate (R05645, EC 5.3.1.28). Catalysed by D-sedoheptulose 7-phosphate isomerase: gmhA (KPNIH29_05050).
2) D-glycero-beta-D-manno-Heptose 7-phosphate => D-glycero-beta-D-manno-Heptose 1,7-bisphosphate. ATP + D-glycero-beta-D-manno-Heptose 7-phosphate <=> ADP + D-glycero-beta-D-manno-Heptose 1,7-bisphosphate (R05646, EC 2.7.1.167). Catalysed by D-beta-D-heptose 7-phosphate kinase / D-beta-D-heptose 1-phosphate adenosyltransferase: KPNIH29_22770.
3) D-glycero-beta-D-manno-Heptose 1,7-bisphosphate => D-glycero-beta-D-manno-Heptose 1-phosphate. D-glycero-beta-D-manno-Heptose 1,7-bisphosphate + H2O <=> D-glycero-beta-D-manno-Heptose 1-phosphate + Orthophosphate (R05647, EC 3.1.3.82). Catalysed by D-glycero-D-manno-heptose 1,7-bisphosphate phosphatase: KPNIH29_04940.
4) D-glycero-beta-D-manno-Heptose 1-phosphate => ADP-D-glycero-beta-D-manno-heptose. ATP + D-glycero-beta-D-manno-Heptose 1-phosphate <=> Diphosphate + ADP-D-glycero-beta-D-manno-heptose (R05644, EC 2.7.7.70). Catalysed by D-beta-D-heptose 7-phosphate kinase / D-beta-D-heptose 1-phosphate adenosyltransferase: KPNIH29_22770.
5) ADP-D-glycero-beta-D-manno-heptose <=> ADP-L-glycero-beta-D-manno-heptose (R05176, EC 5.1.3.20). Catalysed by ADP-L-glycero-D-manno-heptose 6-epimerase: rfaD (KPNIH29_25360).

[Reaction sequence 3]
1) D-Ribulose 5-phosphate => D-Arabinose 5-phosphate. D-Arabinose 5-phosphate <=> D-Ribulose 5-phosphate (R01530, EC 5.3.1.13). Catalysed by arabinose-5-phosphate isomerase: KPNIH29_23580.
2) D-Arabinose 5-phosphate => 3-Deoxy-D-manno-octulosonate 8-phosphate. 3-Deoxy-D-manno-octulosonate 8-phosphate + Orthophosphate <=> Phosphoenolpyruvate + D-Arabinose 5-phosphate + H2O (R03254, EC 2.5.1.55). Catalysed by 2-dehydro-3-deoxyphosphooctonate aldolase (KDO 8-P synthase): KPNIH29_16125.
3) 3-Deoxy-D-manno-octulosonate 8-phosphate => 3-Deoxy-D-manno-octulosonate. 3-Deoxy-D-manno-octulosonate 8-phosphate + H2O <=> 3-Deoxy-D-manno-octulosonate + Orthophosphate (R03350, EC 3.1.3.45). Catalysed by 3-deoxy-D-manno-octulosonate 8-phosphate phosphatase (KDO 8-P phosphatase): KPNIH29_23585.
4) 3-Deoxy-D-manno-octulosonate => CMP-3-deoxy-D-manno-octulosonate. CTP + 3-Deoxy-D-manno-octulosonate <=> Diphosphate + CMP-3-deoxy-D-manno-octulosonate (R03351, EC 2.7.7.38). Catalysed by 3-deoxy-manno-octulosonate cytidylyltransferase (CMP-KDO synthetase): KPNIH29_09145.

[Reaction sequence 4 (genes listed for only part of it)]
1) UDP-glucose => UDP-glucuronate. UDP-glucose + H2O + 2 NAD+ <=> UDP-glucuronate + 2 NADH + 2 H+ (R00286, EC 1.1.1.22). Catalysed by UDPglucose 6-dehydrogenase: KPNIH29_17750.
2) UDP-glucuronate => UDP-L-Ara4O. UDP-glucuronate + NAD+ <=> UDP-L-Ara4O + CO2 + NADH + H+ (R07658, EC 1.1.1.305). Catalysed by UDP-4-amino-4-deoxy-L-arabinose formyltransferase / UDP-glucuronic acid dehydrogenase (UDP-4-keto-hexauronic acid decarboxylating): KPNIH29_24760.
3) UDP-L-Ara4O => UDP-L-Ara4N. UDP-L-Ara4O + L-Glutamate <=> UDP-L-Ara4N + 2-Oxoglutarate (R07659, EC 2.6.1.87). Catalysed by UDP-4-amino-4-deoxy-L-arabinose-oxoglutarate aminotransferase: KPNIH29_24770.
4) UDP-L-Ara4N => UDP-L-Ara4FN. 10-Formyltetrahydrofolate + UDP-L-Ara4N <=> Tetrahydrofolate + UDP-L-Ara4FN (R07660, EC 2.1.2.13). Catalysed by UDP-4-amino-4-deoxy-L-arabinose formyltransferase / UDP-glucuronic acid dehydrogenase (UDP-4-keto-hexauronic acid decarboxylating): KPNIH29_24760.
5) UDP-L-Ara4FN => Undecaprenyl phosphate alpha-L-Ara4FN. UDP-L-Ara4FN + di-trans,poly-cis-Undecaprenyl phosphate <=> Undecaprenyl phosphate alpha-L-Ara4FN + UDP (R07661, EC 2.4.2.53). Catalysed by undecaprenyl-phosphate 4-deoxy-4-formamido-L-arabinose transferase: KPNIH29_24765.
6) Undecaprenyl phosphate alpha-L-Ara4FN => Undecaprenyl phosphate alpha-L-Ara4N. Reaction R07662.

[Reaction sequence 5]
1) D-Glucose 1-phosphate => dTDP-glucose. dTTP + D-Glucose 1-phosphate <=> Diphosphate + dTDP-glucose (R02328, EC 2.7.7.24). Catalysed by glucose-1-phosphate thymidylyltransferase: KPNIH29_00700, KPNIH29_17765.
2) dTDP-glucose => dTDP-4-oxo-6-deoxy-D-glucose. dTDP-glucose <=> dTDP-4-oxo-6-deoxy-D-glucose + H2O (R06513, EC 4.2.1.46). Catalysed by dTDP-glucose 4,6-dehydratase: KPNIH29_00695, KPNIH29_17770, KPNIH29_27440.
3) dTDP-4-oxo-6-deoxy-D-glucose <=> dTDP-4-dehydro-beta-L-rhamnose (R06514, EC 5.1.3.13). Catalysed by dTDP-4-dehydrorhamnose 3,5-epimerase: KPNIH29_17755.
4) dTDP-4-dehydro-beta-L-rhamnose => dTDP-L-rhamnose. dTDP-L-rhamnose + NADP+ <=> dTDP-4-dehydro-beta-L-rhamnose + NADPH + H+ (R02777, EC 1.1.1.133). Catalysed by dTDP-4-dehydrorhamnose reductase: KPNIH29_17760.

[Reaction sequence 6]
1) D-Glucose 1-phosphate => dTDP-glucose. Reaction R02328 (KPNIH29_00700, KPNIH29_17765), as in step 1 of reaction sequence 5.
2) dTDP-glucose => dTDP-4-oxo-6-deoxy-D-glucose. Reaction R06513 (KPNIH29_00695, KPNIH29_17770, KPNIH29_27440), as in step 2 of reaction sequence 5.
3) dTDP-4-oxo-6-deoxy-D-glucose => dTDP-4-amino-4,6-dideoxy-D-galactose. dTDP-4-amino-4,6-dideoxy-D-galactose + 2-Oxoglutarate <=> dTDP-4-oxo-6-deoxy-D-glucose + L-Glutamate (R04438, EC 2.6.1.59). Catalysed by dTDP-4-amino-4,6-dideoxygalactose transaminase: KPNIH29_00710.
4) dTDP-4-amino-4,6-dideoxy-D-galactose => dTDP-4-acetamido-4,6-dideoxy-alpha-D-galactose. Acetyl-CoA + dTDP-4-amino-4,6-dideoxy-D-galactose <=> CoA + dTDP-4-acetamido-4,6-dideoxy-alpha-D-galactose (R10142, EC 2.3.1.210). Catalysed by dTDP-4-amino-4,6-dideoxy-D-galactose acyltransferase: KPNIH29_00705.

[Reaction sequence 7]
1) alpha-D-Glucose => alpha-D-Glucose 6-phosphate. ATP + alpha-D-Glucose <=> ADP + alpha-D-Glucose 6-phosphate (R01786, EC 2.7.1.2). Catalysed by glucokinase: glk (KPNIH29_19015).
2) alpha-D-Glucose 6-phosphate => D-Glucose 1-phosphate. D-Glucose 1-phosphate <=> alpha-D-Glucose 6-phosphate (R00959, EC 5.4.2.2). Catalysed by phosphoglucomutase: KPNIH29_07915.
3) D-Glucose 1-phosphate => UDP-glucose. UTP + D-Glucose 1-phosphate <=> Diphosphate + UDP-glucose (R00289, EC 2.7.7.9). Catalysed by UTP--glucose-1-phosphate uridylyltransferase: KPNIH29_15975, KPNIH29_17855.

[Reaction sequence 8]
1) D-Fructose 6-phosphate <=> D-Mannose 6-phosphate. D-Mannose 6-phosphate <=> D-Fructose 6-phosphate (R00772, EC 5.3.1.8). Catalysed by mannose-6-phosphate isomerase: KPNIH29_12015.
2) D-Mannose 6-phosphate <=> D-Mannose 1-phosphate (R01818, EC 5.4.2.8). Catalysed by phosphomannomutase: KPNIH29_17775.
3) D-Mannose 1-phosphate => GDP-mannose. GTP + D-Mannose 1-phosphate <=> Diphosphate + GDP-mannose (R00885, EC 2.7.7.13). Catalysed by mannose-1-phosphate guanylyltransferase: cpsB (KPNIH29_17780).

[Reaction sequence 9]
1) alpha-D-Galactose => alpha-D-Galactose 1-phosphate. ATP + alpha-D-Galactose <=> ADP + alpha-D-Galactose 1-phosphate (R01092, EC 2.7.1.6). Catalysed by galactokinase: KPNIH29_08190.
2) alpha-D-Galactose 1-phosphate => UDP-alpha-D-galactose. UDP-glucose + alpha-D-Galactose 1-phosphate <=> D-Glucose 1-phosphate + UDP-alpha-D-galactose (R00955, EC 2.7.7.12). Catalysed by UDPglucose--hexose-1-phosphate uridylyltransferase: KPNIH29_08195.

[Reaction sequence 10]
1) UDP-N-acetyl-alpha-D-glucosamine <=> UDP-N-acetyl-D-mannosamine (R00420, EC 5.1.3.14). Catalysed by UDP-N-acetylglucosamine 2-epimerase (non-hydrolysing): KPNIH29_00685.
2) UDP-N-acetyl-D-mannosamine => UDP-N-acetyl-D-mannosaminouronate. UDP-N-acetyl-D-mannosamine + 2 NAD+ + H2O <=> UDP-N-acetyl-D-mannosaminouronate + 2 NADH + 2 H+ (R03317, EC 1.1.1.336). Catalysed by UDP-N-acetyl-D-mannosaminuronic acid dehydrogenase: wecC (KPNIH29_00690).

[Reaction sequence 11]
1) UDP-glucose <=> UDP-alpha-D-galactose (R00291, EC 5.1.3.2). Catalysed by UDP-glucose 4-epimerase: KPNIH29_08200.
2) UDP-alpha-D-galactose <=> UDP-alpha-D-galactofuranose (R00505, EC 5.4.99.9). Catalysed by UDP-galactopyranose mutase: KPNIH29_17705.

[Reaction sequence 12 (genes listed for only part of it)]
1) Sedoheptulose 7-phosphate <=> D-glycero-alpha-D-manno-Heptose 7-phosphate (R09769, EC 5.3.1.28). Catalysed by D-sedoheptulose 7-phosphate isomerase: gmhA.
2) D-glycero-alpha-D-manno-Heptose 7-phosphate => D-glycero-alpha-D-manno-Heptose 1,7-bisphosphate. Reaction R09770.
3) D-glycero-alpha-D-manno-Heptose 1,7-bisphosphate => D-glycero-alpha-D-manno-Heptose 1-phosphate. D-glycero-alpha-D-manno-Heptose 1,7-bisphosphate + H2O <=> D-glycero-alpha-D-manno-Heptose 1-phosphate + Orthophosphate (R09771, EC 3.1.3.83). Catalysed by D-glycero-D-manno-heptose 1,7-bisphosphate phosphatase: KPNIH29_04940.
4) D-glycero-alpha-D-manno-Heptose 1-phosphate => GDP-D-glycero-alpha-D-manno-heptose. Reaction R09772.

[Further reactions]
  1,6-Anhydro-N-acetyl-beta-muramate => N-Acetylmuramic acid 6-phosphate. ATP + 1,6-Anhydro-N-acetyl-beta-muramate + H2O <=> ADP + N-Acetylmuramic acid 6-phosphate (R12755, EC 2.7.1.170). Catalysed by anhydro-N-acetylmuramic acid kinase: anmK (KPNIH29_14810).
  UDP-glucuronate <=> UDP-D-galacturonate (R01385, EC 5.1.3.6). Catalysed by UDP-glucuronate 4-epimerase: KPNIH29_17735.
  D-Glucose 1-phosphate => ADP-glucose. ATP + D-Glucose 1-phosphate <=> Diphosphate + ADP-glucose (R00948, EC 2.7.7.27). Catalysed by glucose-1-phosphate adenylyltransferase: glgC (KPNIH29_24505).
  alpha-D-Glucose 6-phosphate <=> D-Fructose 6-phosphate (R13199, EC 5.3.1.9). Catalysed by glucose-6-phosphate isomerase: pgi (KPNIH29_01315).
  UDP-L-arabinose <=> UDP-L-arabinofuranose (R09009, EC 5.4.99.9). Catalysed by UDP-galactopyranose mutase: KPNIH29_17705.
  D-Fructose => D-Fructose 6-phosphate. ATP + D-Fructose <=> ADP + D-Fructose 6-phosphate (R00760, EC 2.7.1.4). Catalysed by fructokinase: KPNIH29_05595, KPNIH29_06840, KPNIH29_20855.

The pathway described above: Biosynthesis of nucleotide sugars - Klebsiella pneumoniae subsp. pneumoniae KPNIH29
KEGG pathway kpv01250
Class: Pathway map

[Modules complete in this genome]
  CMP-KDO biosynthesis, ribulose-5P => CMP-KDO (M00063)
  ADP-LDmanHep biosynthesis, sedoheptulose-7P => ADP-LDmanHep (M00064)
  UDP-Glc biosynthesis, Glc => UDP-Glc (M00549)
  Und-P-alpha-L-Ara4N biosynthesis, UDP-Glc => UDP-L-Ara4FN => Und-P-alpha-L-Ara4N (M00761)
  UDP-Gal biosynthesis, Gal => UDP-Gal (M00554)
  dTDP-L-Rha biosynthesis, Glc-1P => dTDP-L-Rha (M00793)
  UDP-GlcNAc biosynthesis, prokaryotes, Fru-6P => UDP-GlcNAc (M00909)
  UDP-MurNAc biosynthesis, Fru-6P => UDP-MurNAc (M00995)
  UDP-GlcA/GalA biosynthesis, UDP-Glc => UDP-GlcA => UDP-GalA (M00999)
  UDP-ManNAcA biosynthesis, UDP-GlcNAc => UDP-ManNAcA (M01014)
  UDP-Galf biosynthesis, UDP-Glc => UDP-Galf (M01004)
  dTDP-D-Fuc4NAc biosynthesis, Glc-1P => dTDP-D-Fuc4NAc (M01025)
  GDP-Man biosynthesis, Fru-6P => GDP-Man (M01000)
